model_Cauris2020 (icakin/Candidas): Glutathione metabolism
Organism: an organism or community that the file does not name
25 reactions and 20 genes.

1. Trypanothione + ROOH <=> Trypanothione disulfide + H2O + ROH, EC 1.11.1.15
   C15498_ROOH + C02090_Trypanothione <-> C01335_ROH + C00001 + C03170_Trypanothione disulfide  (peroxisome)

2. Tryparedoxin + ROOH <=> Tryparedoxin disulfide + H2O + ROH, EC 1.11.1.15
   C15498_ROOH + C16663_Tryparedoxin + 2 C00080_H+ <-> C01335_ROH + C16664_Tryparedoxin disulfide + C00001  (peroxisome)

3. S-Adenosylmethioninamine + Cadaverine <=> 5'-Methylthioadenosine + Aminopropylcadaverine, EC 2.5.1.16
   C01672_Cadaverine + C01137_S-Adenosylmethioninamine <-> C00080_H+ + C16565_Aminopropylcadaverine + C00170_5'-Methylthioadenosine  (cytoplasmic)
   Genes: XP_085451496.1 or XP_085455630.1

4. NADPH + H+ + Glutathione disulfide => NADP+ + 2 Glutathione, EC 1.8.1.7
   C00005_NADPH + C00080_H+ + C00127_Glutathione disulfide -> 2 C00051_Glutathione + C00006_NADP+  (cytoplasmic)
   Genes: XP_085455486.1

5. 6-Phospho-D-gluconate + NADP+ => D-Ribulose 5-phosphate + CO2 + NADPH + H+, EC 1.1.1.44, 1.1.1.351
   C00006_NADP+ + C00345_6-Phospho-D-gluconate -> C00005_NADPH + C00080_H+ + C00199_D-Ribulose 5-phosphate + C00011  (cytoplasmic)
   Genes: XP_085450452.1

6. Isocitrate + NADP+ <=> 2-Oxoglutarate + CO2 + NADPH + H+, EC 1.1.1.42
   C00006_NADP+ + C00311_Isocitrate <-> C00005_NADPH + C00026_2-Oxoglutarate + C00080_H+ + C00011  (cytoplasmic)
   Genes: XP_085453788.1 or XP_085454865.1

7. Tryparedoxin + ROOH <=> Tryparedoxin disulfide + H2O + ROH, EC 1.11.1.15
   C16663_Tryparedoxin + C15498_ROOH + 2 C00080_H+ <-> C01335_ROH + C00001 + C16664_Tryparedoxin disulfide  (cytoplasmic)

8. Glutathione + H2O <=> Cys-Gly + L-Glutamate, EC 3.4.19.13
   C00051_Glutathione + C00001 <-> C01419_Cys-Gly + C00025_L-Glutamate  (cytoplasmic)
   Genes: XP_085451031.1

9. ATP + L-Glutamate + L-Cysteine => ADP + Orthophosphate + gamma-L-Glutamyl-L-cysteine, EC 6.3.2.2
   C00097_L-Cysteine + C00002_ATP + C00025_L-Glutamate -> C00008_ADP + C00009_Orthophosphate + C00669_gamma-L-Glutamyl-L-cysteine  (cytoplasmic)
   Genes: XP_085453936.1

10. ATP + gamma-L-Glutamyl-L-cysteine + Glycine => ADP + Orthophosphate + Glutathione, EC 6.3.2.3
   C00037_Glycine + C00002_ATP + C00669_gamma-L-Glutamyl-L-cysteine -> C00008_ADP + C00051_Glutathione + C00009_Orthophosphate  (cytoplasmic)
   Genes: XP_085451573.1

11. Hydrogen peroxide + 2 Glutathione => Glutathione disulfide + 2 H2O, EC 1.11.1.9
   C00027_Hydrogen peroxide + 2 C00051_Glutathione -> C00127_Glutathione disulfide + 2 C00001  (cytoplasmic)
   Genes: XP_085454140.1 or XP_085455122.1

12. ATP + 5-Oxoproline + 2 H2O => ADP + Orthophosphate + L-Glutamate, EC 3.5.2.9
   C00002_ATP + C01879_5-Oxoproline + 2 C00001 -> C00008_ADP + C00009_Orthophosphate + C00025_L-Glutamate  (cytoplasmic)
   Genes: XP_085451547.1

13. R-S-Glutathione + H2O <=> R-S-Cysteinylglycine + L-Glutamate, EC 2.3.2.2
   C02320_R-S-Glutathione + C00001 <-> C05729_R-S-Cysteinylglycine + C00025_L-Glutamate  (cytoplasmic)
   Genes: XP_085451031.1

14. Trypanothione + ROOH <=> Trypanothione disulfide + H2O + ROH, EC 1.11.1.15
   C02090_Trypanothione + C15498_ROOH <-> C01335_ROH + C03170_Trypanothione disulfide + C00001  (cytoplasmic)

15. Trypanothione + Dehydroascorbate <=> Trypanothione disulfide + Ascorbate
   C02090_Trypanothione + C05422_Dehydroascorbate <-> C03170_Trypanothione disulfide + C00072_Ascorbate  (cytoplasmic)

16. Dehydroascorbate + 2 Glutathione <=> Glutathione disulfide + Ascorbate, EC 1.8.5.1
   C05422_Dehydroascorbate + 2 C00051_Glutathione <-> C00072_Ascorbate + C00127_Glutathione disulfide  (cytoplasmic)
   Genes: XP_085452427.1

17. Trypanothione + Tryparedoxin disulfide <=> Trypanothione disulfide + Tryparedoxin
   C02090_Trypanothione + C16664_Tryparedoxin disulfide <-> C16663_Tryparedoxin + C03170_Trypanothione disulfide + 2 C00080_H+  (cytoplasmic)

18. RX + Glutathione <=> Halide + R-S-Glutathione, EC 3.1.6.1, 3.1.6.8
   C00051_Glutathione + C01322_RX <-> C02320_R-S-Glutathione + C00462_Halide  (cytoplasmic)
   Genes: XP_085452146.1 or XP_085452152.1 or XP_085452427.1 or XP_085452493.1 or XP_085455726.1

19. Glutathione <=> Cys-Gly + 5-Oxoproline, EC 4.3.2.7
   C00051_Glutathione <-> C01419_Cys-Gly + C01879_5-Oxoproline  (cytoplasmic)
   Genes: XP_085455194.1

20. NADP+ + beta-D-Glucose 6-phosphate => NADPH + H+ + D-Glucono-1,5-lactone 6-phosphate, EC 1.1.1.363
   C01172_beta-D-Glucose 6-phosphate + C00006_NADP+ -> C00005_NADPH + C01236_D-Glucono-1,5-lactone 6-phosphate + C00080_H+  (cytoplasmic)
   Genes: XP_085451135.1

21. Glutathione + H2O <=> Cys-Gly + L-Glutamate, EC 3.4.19.13
   C00001 + C00051_Glutathione <-> C01419_Cys-Gly + C00025_L-Glutamate  (mitochondria)
   Genes: XP_085451031.1

22. Glutathione <=> Cys-Gly + 5-Oxoproline, EC 4.3.2.7
   C00051_Glutathione <-> C01419_Cys-Gly + C01879_5-Oxoproline  (mitochondria)
   Genes: XP_085455194.1

23. L-Ornithine => Putrescine + CO2, EC 4.1.1.17
   C00077_L-Ornithine -> C00134_Putrescine + C00011  (cytoplasmic)
   Genes: XP_085451529.1

24. S-Adenosylmethioninamine + Putrescine => 5'-Methylthioadenosine + Spermidine, EC 2.5.1.16
   C01137_S-Adenosylmethioninamine + C00134_Putrescine -> C00315_Spermidine + C00080_H+ + C00170_5'-Methylthioadenosine  (cytoplasmic)
   Genes: XP_085451496.1 or XP_085455630.1

25. Isocitrate + NADP+ <=> 2-Oxoglutarate + CO2 + NADPH + H+, EC 1.1.1.42
   C00311_Isocitrate + C00006_NADP+ <-> C00005_NADPH + C00011 + C00080_H+ + C00026_2-Oxoglutarate  (mitochondria)
   Genes: XP_085453788.1 or XP_085454865.1

Genes: XP_085453936.1, XP_085451496.1, XP_085455630.1, XP_085451031.1, XP_085455486.1, XP_085454140.1, XP_085455122.1, XP_085452427.1, XP_085452146.1, XP_085452152.1, XP_085452493.1, XP_085455726.1, XP_085451573.1, XP_085455194.1, XP_085451529.1, XP_085451547.1, XP_085450452.1, XP_085453788.1, XP_085454865.1, XP_085451135.1